A KEGG organism pathway
Organism: Streptococcus pyogenes Alab49 (serotype M53) (Prokaryotes > Bacteria > Bacilli > Streptococcus)
The steps and any description are KEGG's general ones. This genome's genes are matched to them by orthology.

Genes:
* SPYALAB49_000273: glycosyl transferase 4 family protein [K02851; EC 2.7.8.33, 2.7.8.35]
* cysE (SPYALAB49_001646): serine O-acetyltransferase [K00640; EC 2.3.1.30]

This pathway is Exopolysaccharide biosynthesis - Streptococcus pyogenes Alab49 (serotype M53).
KEGG pathway stz00543
Class: Metabolism > Glycan biosynthesis and metabolism
